One subsystem of sbicolor_plastidial_model_noOrganellar (samseaver/omic_amn_mm), a genome-scale metabolic model of an organism or community that the file does not name: 3 reactions and 2 genes.
The model file names no subsystems; reactions are grouped by the subsystem or pathway that their identifiers have in BiGG, VMH, KEGG or MetaCyc, so a group may be only a fragment of its pathway.

1. fatty-acid--CoA ligase (tetradecanoate), EC 6.2.1.3
   Myristic acid + ATP + CoA => Myristoyl-CoA + PPi + AMP + H+  (d0)
   Genes: Sobic.008G051300 or Sobic.005G054900

2. fatty-acid--CoA ligase (octadecanoate), EC 6.2.1.3
   ocdca + ATP + CoA => strcoa + PPi + AMP + H+  (d0)
   Genes: Sobic.008G051300 or Sobic.005G054900

3. ACS3, EC 6.2.1.3
   Docosanoate + ATP + CoA => Behenoyl-CoA + PPi + AMP + H+  (d0)
   Genes: Sobic.008G051300 or Sobic.005G054900

Subsystem: long-chain fatty acid activation